One subsystem of C_beijerinckii_13821 (DriesClose/Validation-PaRMMoSaHN), a genome-scale metabolic model of an organism or community that the file does not name: 18 reactions and 9 genes.

- 2-Oxoglutarate + L-Aspartate <-> L-Glutamate + Oxaloacetate in the cytosol. L-Aspartate:2-oxoglutarate aminotransferase (EC 2.6.1.1), encoded by EGBHEG_00200 or EGBHEG_09735 or EGBHEG_10665.
- 2-Oxoglutarate + L-Phenylalanine <-> L-Glutamate + Phenylpyruvate in the cytosol. L-Phenylalanine:2-oxoglutarate aminotransferase (EC 2.6.1.1, 2.6.1.57, 2.6.1.27), encoded by EGBHEG_00200 or EGBHEG_09735 or EGBHEG_10665.
- 2-Oxoglutarate + L-Tyrosine <-> L-Glutamate + p-hydroxyphenylpyruvate in the cytosol. L-Tyrosine:2-oxoglutarate aminotransferase (EC 2.6.1.1), encoded by EGBHEG_00200 or EGBHEG_09735 or EGBHEG_10665.
- 2-Oxoglutarate + L-Cysteine <-> L-Glutamate + Mercaptopyruvate in the cytosol. L-Cysteine:2-oxoglutarate aminotransferase (EC 2.6.1.1), encoded by EGBHEG_00200 or EGBHEG_09735 or EGBHEG_10665 or EGBHEG_26590.
- 2-Oxoglutarate + L-Cysteate <-> L-Glutamate + 3-Sulfopyruvate in the cytosol. L-Cysteate:2-oxoglutarate aminotransferase (EC 2.6.1.1), encoded by EGBHEG_00200 or EGBHEG_09735 or EGBHEG_10665.
- 2-Oxoglutarate + 3-Sulfinoalanine <-> L-Glutamate + 3-Sulfinopyruvate in the cytosol. 3-Sulfino-L-alanine:2-oxoglutarate aminotransferase (EC 2.6.1.1), encoded by EGBHEG_00200 or EGBHEG_09735 or EGBHEG_10665.
- 2-Oxoglutarate + (2S,4R)-2-amino-4-hydroxypentanedioate <-> L-Glutamate + (2R)-2-hydroxy-4-oxopentanedioate in the cytosol. L-erythro-4-Hydroxyglutamate:2-oxoglutarate aminotransferase (EC 2.6.1.1), encoded by EGBHEG_00200 or EGBHEG_09735 or EGBHEG_10665.
- Oxaloacetate + GTP -> CO2 + Phosphoenolpyruvate + GDP in the cytosol. GTP:oxaloacetate carboxy-lyase (adding GTP;phosphoenolpyruvate-forming) (EC 4.1.1.32), no gene assigned.
- H+ + ADP + Phosphoenolpyruvate -> Pyruvate + ATP in the cytosol. ATP:pyruvate 2-O-phosphotransferase (EC 2.7.1.40), encoded by EGBHEG_06850 or EGBHEG_25260.
- H+ + Phosphoenolpyruvate + GDP -> Pyruvate + GTP in the cytosol. GTP:pyruvate 2-O-phosphotransferase (EC 2.7.1.40), encoded by EGBHEG_06850 or EGBHEG_25260.
- H+ + Phosphoenolpyruvate + CDP -> Pyruvate + CTP in the cytosol. CTP:pyruvate 2-O-phosphotransferase (EC 2.7.1.40), encoded by EGBHEG_06850 or EGBHEG_25260.
- H+ + UDP + Phosphoenolpyruvate -> Pyruvate + UTP in the cytosol. UTP:pyruvate 2-O-phosphotransferase (EC 2.7.1.40), encoded by EGBHEG_06850 or EGBHEG_25260.
- H+ + Phosphoenolpyruvate + IDP -> Pyruvate + ITP in the cytosol. ITP:pyruvate 2-O-phosphotransferase (EC 2.7.1.40), encoded by EGBHEG_06850 or EGBHEG_25260.
- Oxaloacetate + ITP -> CO2 + Phosphoenolpyruvate + IDP in the cytosol. ITP:oxaloacetate carboxy-lyase (adding ITP; phosphoenolpyruvate-forming) (EC 4.1.1.32), no gene assigned.
- H+ + Phosphoenolpyruvate + dADP -> Pyruvate + dATP in the cytosol. dATP:pyruvate 2-O-phosphotransferase (EC 2.7.1.40), encoded by EGBHEG_06850 or EGBHEG_25260.
- H+ + Phosphoenolpyruvate + dGDP -> Pyruvate + dGTP in the cytosol. dGTP:pyruvate 2-O-phosphotransferase (EC 2.7.1.40), encoded by EGBHEG_06850 or EGBHEG_25260.
- H+ + Phosphoenolpyruvate + NDP -> Pyruvate + NTP in the cytosol. NTP:pyruvate O2-phosphotransferase (EC 2.7.1.40), encoded by EGBHEG_06850 or EGBHEG_25260.
- L-Alanine <-> D-Alanine in the cytosol. alanine racemase (EC 5.1.1.10, 5.1.1.1), encoded by EGBHEG_02790 or EGBHEG_05020 or EGBHEG_10845.

Subsystem: anaerobic energy metabolism (invertebrates, cytosol)